One subsystem of 198214.7 (emmamglass/ProbioticsAndWomensHealth), a genome-scale metabolic model of Shigella flexneri 2a str. 301: 29 reactions and 65 genes.
The model file names no subsystems; reactions are grouped by the subsystem or pathway that their identifiers have in BiGG, VMH, KEGG or MetaCyc, so a group may be only a fragment of its pathway.
Identifiers like eco:b1817 are KEGG genes, often of other species, which seem to stand in for this genome's matching genes.

1. Protein-N(pai)-phosphohistidine:sugar N(pai)-phosphotransferase, EC 2.7.1.69
   beta-D-Mannose + Protein N-pros-phosphohistidine <=> D-mannose-6-phosphate + Protein histidine  (cytosol)
   Genes: eco:b1817 or lzh:D1B17_12095 or lpq:AF91_15385 or ecy:ECSE_1993 or eco:b1818

2. D-mannose-6-phosphate aldose-ketose-isomerase, EC 5.3.1.8
   D-mannose-6-phosphate <=> 6-O-phosphonato-beta-D-fructofuranose  (cytosol)
   Genes: sfl:SF1636

3. ATP:D-fructose 6-phosphotransferase, EC 2.7.1.1, 2.7.1.4
   ATP + D-Fructose <=> 6-O-phosphonato-beta-D-fructofuranose + ADP + H+  (cytosol)
   Genes: sfn:SFy_0413

4. D-Mannitol-1-Phosphate:Nad+ 5-Oxidoreductase, EC 1.1.1.140
   NAD + D-mannitol-1-phosphate <=> NADH + H+ + 6-O-phosphonato-beta-D-fructofuranose  (cytosol)
   Genes: eoi:ECO111_4421 or ecv:APECO1_2857

5. D-Mannose 6-phosphate 1,6-phosphomutase, EC 5.4.2.8
   D-Mannose1-phosphate <=> D-mannose-6-phosphate  (cytosol)
   Genes: sfl:SF2111

6. Protein-N(pai)-phosphohistidine:sugar N(pai)-phosphotransferase, EC 2.7.1.69
   D-Fructose + Protein N-pros-phosphohistidine <=> D-fructose-1-phosphate + Protein histidine  (cytosol)
   Genes: pds:CAY62_18155 or eav:EH197_11500 or vir:X953_19140 or str:Sterm_1458 or ptl:AOT13_04155 or lwe:lwe0386 or sfl:SF2252 or stro:STRMOE7_15660 or bbru:Bbr_1386 or pft:JBW_04010

7. D-Fructose 1-phosphate D-glyceraldehyde-3-phosphate-lyase, EC 4.1.2.13
   D-fructose-1-phosphate <=> Glycerone-phosphate + D-Glyceraldehyde  (cytosol)
   Genes: dov:DSCO28_33870 or eco:b2925 or sfl:SF2159 or has:Halsa_0384

8. L-Rhamnulose-1-phosphate lactaldehyde-lyase, EC 4.1.2.19
   L-Rhamnulose 1-phosphate <=> L-Lactaldehyde + Glycerone-phosphate  (cytosol)
   Genes: sfx:S3769

9. L-Fuculose-1-Phosphate Lactaldehyde-Lyase, EC 4.1.2.17
   L-Fuculose1-phosphate <=> Glycerone-phosphate + L-Lactaldehyde  (cytosol)
   Genes: rpne:NCTC8284_00979 or eco:b2800

10. rxn01619, EC 4.1.2.-, 4.1.2.53
   2-Dehydro-3-deoxy-L-rhamnonate <=> Pyruvate + L-Lactaldehyde  (cytosol)
   Genes: eso:O3O_17385

11. Fructose-1-Phosphate Kinase, EC 2.7.1.56
   ATP + D-fructose-1-phosphate <=> ADP + H+ + D-fructose-1,6-bisphosphate  (cytosol)
   Genes: eco:b2168

12. Protein-N(pai)-phosphohistidine:sugar N(pai)-phosphotransferase, EC 2.7.1.69
   L-Sorbose + Protein N-pros-phosphohistidine <=> L-Sorbose 1P + Protein histidine  (cytosol)
   Genes: ecg:E2348C_4333 or sfl:SF4089 or sfe:SFxv_4460 or sfl:SF4092

13. rxn02313, EC 1.1.1.-
   L-Sorbose 1P + NADPH + H+ <=> NADP + D-mannitol-1-phosphate  (cytosol)
   Genes: sfl:SF4088 or sfl:SF2921

14. D-sorbitol-6-phosphate:NAD 2-oxidoreductase, EC 1.1.1.140
   D-mannitol-1-phosphate + NAD <=> NADH + H+ + D-fructose-6-phosphate  (cytosol)
   Genes: sfl:SF2728 or sfl:SF4093

15. Protein-N(pai)-phosphohistidine:sugar N(pai)-phosphotransferase, EC 2.7.1.69
   Sorbitol + Protein N-pros-phosphohistidine <=> D-mannitol-1-phosphate + Protein histidine  (cytosol)
   Genes: ecoa:APECO78_17080 or ecoa:APECO78_17085 or ece:Z4006 or sfn:SFy_3873

16. Protein-N(pai)-phosphohistidine:sugar N(pai)-phosphotransferase, EC 2.7.1.69
   D-Mannitol + Protein N-pros-phosphohistidine <=> 1-O-phosphonato-D-mannitol + Protein histidine  (cytosol)
   Genes: dat:HRM2_08670 or hau:Haur_1527 or sfl:SF3633

17. alpha-D-Glucose aldose-ketose-isomerase, EC 5.3.1.5
   ALPHA-D-GLUCOSE <=> D-Fructose  (cytosol)
   Genes: sft:NCTC1_03903 or sfn:SFy_5141

18. D-Glucitol:NAD+ 2-oxidoreductase, EC 1.1.1.124, 1.1.1.138, 1.1.1.14
   Sorbitol + NAD <=> NADH + H+ + D-Fructose  (cytosol)
   Genes: eck:EC55989_1943 or hals:D7D81_07000 or sdz:Asd1617_01989 or sfn:SFy_2072

19. D-Mannitol:NAD+ 2-oxidoreductase, EC 1.1.1.11, 1.1.1.124, 1.1.1.138
   D-Mannitol + NAD <=> NADH + H+ + D-Fructose  (cytosol)
   Genes: bid:Bind_3797 or psts:E05_23030

20. beta-D-Fructan fructohydrolase, EC 3.2.1.80
   Levan + H2O <=> D-Fructose  (cytosol)
   Genes: marf:CJ739_2575

21. alpha-D-mannosyl-3-phosphoglycerate phosphohydrolase, EC 3.1.3.70
   2-(alpha-D-Mannosyl)-3-phosphoglycerate + H2O => alpha-Mannosylglycerate + Phosphate  (cytosol)
   Genes: sfn:SFy_2860 or ecg:E2348C_2068

22. Mannose-1-Phosphate Guanylyltransferase, EC 2.7.7.13
   D-Mannose1-phosphate + GTP => PPi + GDP-mannose  (cytosol)
   Genes: sfl:SF2112

23. GDP-D-mannose 4,6-dehydratase, EC 4.2.1.47
   GDP-mannose => H2O + GDP-4-dehydro-D-rhamnose  (cytosol)
   Genes: eco:b2053

24. GDP-L-fucose synthase, EC 1.1.1.271
   GDP-4-dehydro-D-rhamnose + NADPH + H+ <=> GDP-L-fucose + NADP  (cytosol)
   Genes: sfl:SF2115

25. D-Allose-6-Phosphate Aldose-Ketose-Isomerase, EC 5.3.1.-
   D-Allose 6-phosphate <=> Allulose 6-phosphate  (cytosol)
   Genes: dfg:B0537_15720 or pcay:FRD00_24375 or hor:Hore_17930

26. L-Fucose Aldose-Ketose-Isomerase, EC 5.3.1.25, 5.3.1.3
   L-Fucose <=> L-Fuculose  (cytosol)
   Genes: eco:b2802

27. ATP:L-fuculose 1-phosphotransferase, EC 2.7.1.51
   L-Fuculose + ATP <=> L-Fuculose1-phosphate + ADP + H+  (cytosol)
   Genes: eco:b2803

28. L-Rhamnose ketol-isomerase, EC 5.3.1.14
   alpha-L-Rhamnose <=> L-Rhamnulose  (cytosol)
   Genes: sfl:SF3980

29. ATP:L-rhamnulose 1-phosphotransferase, EC 2.7.1.5
   L-Rhamnulose + ATP <=> ADP + H+ + L-Rhamnulose 1-phosphate  (cytosol)
   Genes: sfl:SF3981

Subsystem: Fructose and mannose metabolism